AGORA2 Streptococcus agalactiae BSU253: Urea cycle
Organism: Streptococcus agalactiae BSU253
5 reactions and 5 genes.

1. L-Glutamate 5-Semialdehyde Dehydratase (Spontaneous) (G5SADs)
   L-Glutamate 5-semialdehyde => 1-Pyrroline-5-carboxylate + Water + proton  (cytosol)

2. Glycine Amidinotransferase, Cytosolic (GLYAMDTRc), EC 2.1.4.1
   L-arginine + Glycine <=> guanidinoacetic acid + Ornithine  (cytosol)
   Genes: SAG0098_RS112045 or fsa [WP_000873297.1] or SAG0098_RS117500

3. ornithine carbamoyltransferase (OCBT), EC 2.1.3.3
   Carbamoyl phosphate + Ornithine <=> L-citrulline + proton + hydrogenphosphate  (cytosol)
   Genes: 1105281.3.212_21.peg or 1105281.3.251_21.peg

4. Ornithine Decarboxylase (ORNDC), EC 4.1.1.17
   proton + Ornithine => Carbon dioxide + Putrescine  (cytosol)

5. Spermidine Synthase (SPMS), EC 2.5.1.16
   S-Adenosylmethioninamine + Putrescine => 5-Methylthioadenosine + proton + Spermidine  (cytosol)

Genes: SAG0098_RS112045, fsa, SAG0098_RS117500, 1105281.3.212_21.peg, 1105281.3.251_21.peg